Clostridium_thermocellum_DSM_1313_SEED_model (marcelo-nd/bacarena_DF): Exchange and demand reactions
Organism: Acetivibrio thermocellus DSM 1313
68 reactions.

Boundary reactions, extracellular_0, both ways: L-methionine R-oxide; Pb; L-alanylglycine; ala-L-Thr-L; PPi; H+; ala-L-glu-L; L-Proline; Na+; Cd2+; Cbl; H2O; Cu2+; Cys-Gly; NH3; Fe2+; Nicotinamide ribonucleotide; Gly-Met; Phosphate; L-Methionine; Zn2+; ala-L-asp-L; Gly-Phe; D-Methionine; Gly-Cys; Gly-Gln; Phenylpropanoate; Vitamin B12r; Mg; Thyminose; Gly-Tyr; Sulfate; fe3; Co2+; L-Methionine S-oxide; Hg2+; Ala-Leu; gly-asp-L; D-Ribose; HYXN; gly-pro-L; H2S2O3; Gly-Leu; BIOT; O2; Vitamin B12; gly-glu-L; Ala-Gln; met-L-ala-L; gly-asn-L; K+; Ala-His; CO2; H+; Ca2+; Mn2+; Riboflavin; Thiamin; L-Lysine; Menaquinone 7; Heme; Spermidine; meso-2,6-Diaminopimelate; Folate; ocdca; Cl-.

Boundary reactions, cytosol_0, both ways: glycogen(n-1); Biomass.